Model Exported from COBRA Toolbox (computer-aided-biotech/iMN22HE), a genome-scale metabolic model of an organism or community that the file does not name: subsystems with one or two reactions
The model file names no subsystems; reactions are grouped by the subsystem or pathway that their identifiers have in BiGG, VMH, KEGG or MetaCyc, so a group may be only a fragment of its pathway.

Carbohydrate Metabolism
1. acetolactate decarboxylase (ACLDC), EC 4.1.1.5
   (S)-2-Acetolactate + H+ <-> (R)-Acetoin + CO2  (cytosol)
2. Ribulose-5-P Synthetase (RU5PS), EC 4.1.2.43
   D-arabino-Hex-3-ulose 6-phosphate; <-> Formaldehyde + D-Ribulose 5-phosphate  (cytosol)
   Genes: G_ANME2D_RS14785 [ANME2D_RS14785] or G_ANME2D_RS04830 [ANME2D_RS04830]

Pyruvate Met
1. acylphosphatase 2 (ACYP_2), EC 3.6.1.7
   Acetyl phosphate + H2O -> Acetate + H+ + Phosphate  (cytosol)
   Genes: G_ANME2D_RS16080 [ANME2D_RS16080]

Nucleotides
1. adenylate kinase d form (ADKd), EC 2.7.4.3
   dAMP + dATP <-> 2 dADP  (cytosol)
   Genes: G_ANME2D_RS06320 [ANME2D_RS06320]
2. ATP:dIDP phosphotransferase (NDPK10), EC 2.7.4.6
   ATP + dIDP <-> ADP + dITP  (cytosol)
   Genes: G_ANME2D_RS09340 [ANME2D_RS09340]

Glycerolipid metabolism
1. alcohol dehydrogenase (glycerol, NADP) (ALCD19y), EC 1.1.1.2, 1.1.1.21, 1.1.1.372
   D-Glyceraldehyde + H+ + NADPH -> Glycerol + NADP+  (cytosol)
   Genes: G_ANME2D_RS00510 [ANME2D_RS00510]

Sulfur metabolism
1. Aminoacetaldehyde oxidation (ALDD31)
   Aminoacetaldehyde + H2O + NAD+ <-> Glycine + 2 H+ + NADH  (cytosol)

Phenylalanine, tyrosine and tryptophan biosynthesis
1. chorismate pyruvate-lyase (amino-accepting; anthranilate-forming) (ANS2), EC 4.1.3.27
   chorismate + Ammonium -> Anthranilate + H2O + H+ + Pyruvate  (cytosol)
   Genes: G_ANME2D_RS09305 [ANME2D_RS09305] and G_ANME2D_RS09300 [ANME2D_RS09300]

Biomass and maintenance functions
1. ATP maintenance requirement (ATPM), EC 3.6.1.15, 3.6.1.3, 3.6.1.5
   ATP + H2O -> ADP + H+ + Phosphate  (cytosol)
2. nucleoside triphosphatase ATP (NTP1), EC 3.6.1.15
   ATP + H2O -> ADP + H+ + Phosphate  (cytosol)

Biotin metabolism
1. biotin acetyl CoA carboxylase ligase (BACCL), EC 6.3.4.15
   ATP + Biotin + H+ <-> Biotinyl-5'-AMP + Diphosphate  (cytosol)
   Genes: G_ANME2D_RS16575 [ANME2D_RS16575]

ROS Detoxification
1. catalase (CAT), EC 1.11.1.6
   2 Hydrogen peroxide -> 2 H2O + O2  (cytosol)
2. superoxide dismutase (SPODM), EC 1.15.1.1
   2 H+ + O2 <-> Hydrogen peroxide  (cytosol)
   Genes: G_ANME2D_RS01190 [ANME2D_RS01190] or G_ANME2D_RS01195 [ANME2D_RS01195]

Secondary transporters
1. calcium sodium antiporter (CAt6)
   Calcium [cytosol] + Sodium [extracellular or extracellular ] <-> Calcium [extracellular or extracellular ] + Sodium [cytosol]
   Genes: G_ANME2D_RS11455 [ANME2D_RS11455]

Nitrogen metabolism
1. carbamate kinase (CBMKr), EC 2.7.2.2
   ADP + Carbamoyl phosphate + 2 H+ <-> ATP + CO2 + Ammonium  (cytosol)
   Genes: G_ANME2D_RS13945 [ANME2D_RS13945]
2. nitrite Reductase NADPH (NTRIR2y), EC 1.7.1.2
   5 H+ + 3 NADPH + Nitrite -> 2 H2O + 3 NADP+ + Ammonium  (cytosol)
   Genes: G_ANME2D_RS05285 [ANME2D_RS05285] or G_ANME2D_RS13820 [ANME2D_RS13820]

Redox Metabolism
1. carbon monoxide dehydrogenase / acetyl-CoA synthase 2 (CODH3), EC 2.3.1.169
   Carbon monoxide + CoA + 5-Methyl-H4MPT -> Acetyl-CoA + 5,6,7,8-tetrahydromethanopterin  (cytosol)
   Genes: G_ANME2D_RS05800 [ANME2D_RS05800]

Porphyrin and chlorophyll metabolism
1. cob I yrinic acid a c diamide adenosyltransferase (CYRDAAT), EC 2.5.1.17
   ATP + Cob(I)yrinate a,c diamide + H+ -> Adenosyl cobyrinate diamide + Inorganic triphosphate  (cytosol)
   Genes: G_ANME2D_RS11345 [ANME2D_RS11345] or G_ANME2D_RS13775 [ANME2D_RS13775]

Methane metabolism
1. formate dehydrogenase (FDH), EC 1.17.1.9
   Formate + NAD+ <-> CO2 + NADH  (cytosol)
   Genes: G_ANME2D_RS01915 [ANME2D_RS01915] or G_ANME2D_RS07645 [ANME2D_RS07645]

Cholesterol metabolism
1. farnesyltranstransferase (FRTT), EC 2.5.1.29
   Farnesyl diphosphate + Isopentenyl diphosphate -> Geranylgeranyl diphosphate + Diphosphate  (cytosol)
   Genes: G_ANME2D_RS04385 [ANME2D_RS04385] or G_ANME2D_RS01160 [ANME2D_RS01160] or G_ANME2D_RS08410 [ANME2D_RS08410] or G_ANME2D_RS00170 [ANME2D_RS00170]

Heme synthesis
1. glutamate 1 semialdehyde aminotransferase (G1SATi), EC 5.4.3.8
   L-Glutamate 1-semialdehyde -> 5-Amino-4-oxopentanoate + H+  (cytosol)
   Genes: G_ANME2D_RS04755 [ANME2D_RS04755]

Glyoxylate and dicarboxylate metabolism
1. glyoxylate oxioreductase (GLXO1), EC 1.2.3.5
   Glyoxylate + H2O + NAD+ <-> 2 H+ + NADH + Oxalate  (cytosol)
2. glutamate synthase (ferredoxin) (R00021), EC 1.4.7.1
   2-Oxoglutarate + 2 ferredoxin (reduced) 2[4Fe-4S] + L-Glutamine + 2 H+ -> 2 ferredoxin (oxidized) 2[4Fe-4S] + 2 L-Glutamate  (cytosol)
   Genes: G_ANME2D_RS10250 [ANME2D_RS10250]

Glycine, serine and threonine metabolism
1. serine--glyoxylate aminotransferase (SGAT), EC 2.6.1.45
   Glyoxylate + L-Serine <-> Glycine + Hydroxypyruvate  (cytosol)
   Genes: G_ANME2D_RS06065 [ANME2D_RS06065]
2. glycine C-acetyltransferase (GLYATm), EC 2.3.1.29
   Acetyl-CoA + Glycine <-> L-2-Amino-acetoacetate + CoA  (cytosol)
   Genes: G_ANME2D_RS08000 [ANME2D_RS08000]

Butanoate metabolism
1. HCO3 equilibration reaction (HCO3E), EC 4.2.1.1
   CO2 + H2O <-> H+ + Bicarbonate  (cytosol)
   Genes: G_ANME2D_RS11480 [ANME2D_RS11480]

Anaplerotic Reactions
1. malic enzyme (ME1), EC 1.1.1.40
   L-Malate + NAD+ -> CO2 + NADH + Pyruvate  (cytosol)
   Genes: G_ANME2D_RS01415 [ANME2D_RS01415]
2. inorganic diphosphatase (PPA), EC 3.6.1.1
   H2O + Diphosphate -> H+ + 2 Phosphate  (cytosol)
   Genes: G_ANME2D_RS02230 [ANME2D_RS02230]

Sterol Biosynthesis
1. mevalonate kinase atp (MEVK1), EC 2.7.1.36
   ATP + (R)-Mevalonate <-> (R)-5-Phosphomevalonate + ADP + H+  (cytosol)
   Genes: G_ANME2D_RS01180 [ANME2D_RS01180]

Inositol phosphate metabolism
1. 1D-myo-inositol-3-phosphate lyase (isomerizing) (MI3PS), EC 5.5.1.4
   D-Glucose 6-phosphate -> 1D-myo-Inositol 3-phosphate  (cytosol)
   Genes: G_ANME2D_RS00395 [ANME2D_RS00395]
2. myo-inositol 3-phosphatase (MI3PP), EC 3.1.3.25
   H2O + 1D-myo-Inositol 3-phosphate <-> myo-Inositol + Phosphate  (cytosol)
   Genes: G_ANME2D_RS13885 [ANME2D_RS13885]

NAD Metabolism
1. NAD synthase glutamine hydrolysing (NADS2), EC 6.3.5.1
   ATP + Deamino-NAD+ + L-Glutamine + H2O -> AMP + L-Glutamate + H+ + NAD+ + Diphosphate  (cytosol)
   Genes: G_ANME2D_RS17590 [ANME2D_RS17590]
2. Nicotinamide ribonucleotide phosphohydrolase (NMNHYD), EC 3.1.3.5
   H2O + NMN <-> Phosphate + N-Ribosylnicotinamide  (cytosol)

Purine metabolism
1. nucleoside diphosphate kinase ATPIDP (NDPK9), EC 2.7.4.6
   ATP + IDP -> ADP + ITP  (cytosol)
   Genes: G_ANME2D_RS09340 [ANME2D_RS09340]

Glutathione metabolism
1. glutathione:L-amino-acid 5-glutamyltransferase (R01262+R03749), EC 3.4.19.13
   Reduced-glutathione -> 5-Oxoproline + Cys-Gly + H+  (cytosol)
2. 5 Oxoproline amidohydrolase ATP hydrolysing (OPAH), EC 3.5.2.9
   5-Oxoproline + ATP + 2 H2O <-> ADP + L-Glutamate + H+ + Phosphate  (cytosol)
   Genes: G_ANME2D_RS05070 [ANME2D_RS05070]

Photorespiration/Glyoxylate Degredation
1. oxalate decarboxylase (OXADC), EC 4.1.1.2
   H+ + Oxalate <-> CO2 + Formate  (cytosol)

TCA cycle
1. pyruvate carboxylase (PC), EC 6.4.1.1
   ATP + Bicarbonate + Pyruvate -> ADP + H+ + Oxaloacetate + Phosphate  (cytosol)
   Genes: G_ANME2D_RS16580 [ANME2D_RS16580] or G_ANME2D_RS16585 [ANME2D_RS16585]

Transport of unknown mechanism
1. Inorganic phosphate exchange, diffusion (PIt)
   H+ [extracellular or extracellular ] + Phosphate [extracellular or extracellular ] -> H+ [cytosol] + Phosphate [cytosol]

Purine synthesis
1. phosphoribosylaminoimidazolesuccinocarboxamide synthase (PRASCS), EC 6.3.2.6
   5-amino-1-(5-phospho-D-ribosyl)imidazole-4-carboxylate + L-Aspartate + ATP -> (S)-2-[5-Amino-1-(5-phospho-D-ribosyl)imidazole-4-carboxamido]succinate + ADP + H+ + Phosphate  (cytosol)
   Genes: G_ANME2D_RS11350 [ANME2D_RS11350] or G_ANME2D_RS00720 [ANME2D_RS00720]

Phenylalanine metabolism
1. L-Phenylalanine:2-oxoglutarate aminotransferase (R00694), EC 2.6.1.1
   L-Glutamate + Phylloquinone <-> 2-Oxoglutarate + L-Phenylalanine  (cytosol)
   Genes: G_ANME2D_RS05600 [ANME2D_RS05600] or G_ANME2D_RS08380 [ANME2D_RS08380] or G_ANME2D_RS07885 [ANME2D_RS07885] or G_ANME2D_RS03200 [ANME2D_RS03200]

One carbon pool by folate
1. 5,6,7,8-tetrahydrofolate:NAD+ oxidoreductase (R00937), EC 1.5.1.3
   Folate + 2 H+ + 2 NADH -> 2 NAD+ + 5,6,7,8-Tetrahydrofolate  (cytosol)
   Genes: G_ANME2D_RS10120 [ANME2D_RS10120] or G_ANME2D_RS09740 [ANME2D_RS09740]

Fatty Acid Degradation
1. (R)-3-Hydroxybutanoyl-CoA:NAD+ oxidoreductase (R01975), EC 1.1.1.35
   Acetoacetyl-CoA + H+ + NADPH <-> (R)-3-Hydroxybutanoyl-CoA + NADP+  (cytosol)
   Genes: G_ANME2D_RS12000 [ANME2D_RS12000] or G_ANME2D_RS03090 [ANME2D_RS03090] or G_ANME2D_RS03100 [ANME2D_RS03100] or G_ANME2D_RS09100 [ANME2D_RS09100] or G_ANME2D_RS09110 [ANME2D_RS09110]
2. 3-hydroxybutyryl-CoA epimerase (R03276), EC 5.1.2.3
   (R)-3-Hydroxybutanoyl-CoA <-> Poly-3-hydroxybutyrate + CoA  (cytosol)

Valine, leucine and isoleucine biosynthesis
1. (R)-2-methylmalate dehydratase (R03896), EC 4.2.1.35
   D-Citramalate <-> Methylmaleic acid|Citraconic acid|Citraconate|2-Methylmaleate + H2O  (cytosol)
2. 2-methylmaleate hydratase (R03898), EC 4.2.1.35
   Methylmaleic acid|Citraconic acid|Citraconate|2-Methylmaleate + H2O <-> D-erythro-3-Methylmalate  (cytosol)

Glycerophospholipid metabolism
1. sn-Glycerol-1-phosphate:NADP 2-oxidoreductase (R05680), EC 1.1.1.261
   Dihydroxyacetone phosphate + H+ + NADPH -> Glycerol 1-phosphate + NADP+  (cytosol)
   Genes: G_ANME2D_RS03295 [ANME2D_RS03295]

Amino sugar and nucleotide sugar metabolism
1. UDP-N-acetyl-alpha-D-glucosamine hydro-lyase (R10266), EC 4.2.1.135
   UDP-N-acetyl-D-glucosamine -> UDP-2-acetamido-4-dehydro-2,6-dideoxyglucose + H2O  (cytosol)
   Genes: G_ANME2D_RS07560 [ANME2D_RS07560]

Glycine, serine, alanine, and threonine metabolism
1. PEP guanylytransferase (R12646), EC 2.7.7.105
   GTP + H+ + Phosphoenolpyruvate -> Enolpyruvyl-diphospho-5-guanosine + Diphosphate  (cytosol)

Pentose phosphate pathway
1. ribose 5 phosphate isomerase (RPI), EC 5.3.1.6
   alpha-D-Ribose 5-phosphate <-> D-Ribulose 5-phosphate  (cytosol)
   Genes: G_ANME2D_RS05375 [ANME2D_RS05375]

Vitamin B12 metabolism
1. threonine phosphate decarboxylase (THRPD), EC 4.1.1.81
   H+ + L-Threonine O-3-phosphate -> D-1-Aminopropan-2-ol O-phosphate + CO2  (cytosol)
   Genes: G_ANME2D_RS03940 [ANME2D_RS03940]

Tryptophan metabolism
1. tryptophan transaminase (TRPTA), EC 2.6.1.1
   2-Oxoglutarate + L-Tryptophan -> L-Glutamate + Indolepyruvate  (cytosol)
   Genes: G_ANME2D_RS05600 [ANME2D_RS05600] or G_ANME2D_RS08380 [ANME2D_RS08380] or G_ANME2D_RS07885 [ANME2D_RS07885] or G_ANME2D_RS03200 [ANME2D_RS03200]

Tyrosine metabolism
1. L-tyrosine carboxy-lyase (tyramine-forming) (TYRCBOX), EC 4.1.1.25
   H+ + L-Tyrosine -> CO2 + Tyramine  (cytosol)
   Genes: G_ANME2D_RS08265 [ANME2D_RS08265]

Aminosugar metabolism
1. UDP-N-acetyl-D-glucosamine 2-epimerase (UAG2EMA), EC 3.2.1.183
   H2O + UDP-N-acetyl-D-glucosamine -> N-Acetyl-D-mannosamine + H+ + UDP  (cytosol)
   Genes: G_ANME2D_RS07565 [ANME2D_RS07565]
2. UDP-N-acetylglucosamine 4-epimerase (UAG4Ei), EC 5.1.3.7
   UDP-N-acetyl-D-glucosamine <-> UDP-N-acetyl-D-galactosamine  (cytosol)
   Genes: G_ANME2D_RS07515 [ANME2D_RS07515] or G_ANME2D_RS02060 [ANME2D_RS02060] or G_ANME2D_RS08180 [ANME2D_RS08180]

Pentose and glucuronate interconversions
1. UDPglucose 6 dehydrogenase (UDPGDr), EC 1.1.1.22
   H2O + 2 NAD+ + UDPglucose <-> 3 H+ + 2 NADH + UDP-D-glucuronate  (cytosol)
   Genes: G_ANME2D_RS07155 [ANME2D_RS07155]